Phospholipid Biosynthesis CL(10:0/19:1(9Z)/10:0/19:1(9Z)) (SMP0565645)

Organism: Escherichia coli 536
Category: Metabolite Pathway / Metabolic

Description
Phospholipids are membrane components in E. coli. The major phospholipids of E. coli are phosphatidylethanolamine, phosphatidylglycerol, and cardiolipin. All phospholipids contain sn-glycerol-3-phosphate esterified with fatty acids at the sn-1 and sn-2 positions. The reaction starts from a glycerone phosphate (dihydroxyacetone phosphate) produced in glycolysis. The glycerone phosphate is transformed into an sn-glycerol 3-phosphate (glycerol 3 phosphate) by NADPH-driven glycerol-3-phosphate dehydrogenase. sn-Glycerol 3-phosphate is transformed to a 1-acyl-sn-glycerol 3-phosphate (lysophosphatidic acid). This can be achieved by an sn-glycerol-3-phosphate acyltransferase that interacts either with a long-chain acyl-CoA or with an acyl-[acp]. The 1-acyl-sn-glycerol 3-phosphate is transformed into a 1,2-diacyl-sn-glycerol 3-phosphate (phosphatidic acid) through a 1-acylglycerol-3-phosphate O-acyltransferase. This compound is then converted into a CPD-diacylglycerol through a CTP phosphatidate cytididyltransferase. CPD-diacylglycerol can be transformed either into an L-1-phosphatidylserine or an L-1-phosphatidylglycerol-phosphate through a phosphatidylserine synthase or a phosphatidylglycerophosphate synthase, respectively. The L-1-phosphatidylserine transforms into L-1-phosphatidylethanolamine through a phosphatidylserine decarboxylase. On the other hand, L-1-phosphatidylglycerol-phosphate gets transformed into an L-1-phosphatidyl-glycerol through a phosphatidylglycerophosphatase. These 2 products combine to produce a cardiolipin and an ethanolamine. The L-1 phosphatidyl-glycerol can also interact with cardiolipin synthase resulting in a glycerol and a cardiolipin.

References
PMID 8041620, PMID 9278503, PMID 16738553, PMID 10074094, PMID 6251087, PMID 6997313, PMID 1557036, PMID 2995358, PMID 2002065, PMID 9205837, PMID 3042771, PMID 7610040, PMID 3003065, PMID 8195097, PMID 9097040, PMID 2846511, PMID 8940025